Fatty acid biosynthesis in an organism or community that the file does not name
Subsystem of 1496.6002.PATRIC.KEGGprot.bhi (csbl/cdifficile_diet_interactions), a genome-scale metabolic model of an organism or community that the file does not name. It holds 22 reactions and 15 genes.
The model file names no subsystems; reactions are grouped by the subsystem or pathway that their identifiers have in BiGG, VMH, KEGG or MetaCyc, so a group may be only a fragment of its pathway.
Gene identifiers with a prefix, such as bgm:CAL15_20670, appear to be sequence matches in KEGG and can belong to other species.

reaction | equation | compartment | EC | gene rule | PMID
Acyl-Coenzyme A Ligase | Palmitate + ATP + CoA -> Palmitoyl-CoA + PPi + AMP + H+ | cytosol | 6.2.1.3 | bgm:CAL15_20670 or ipo:Ilyop_2170 or csr:Cspa_c50310 or cdy:F3K33_18190 | -
Fatty-Acid Synthase | (R)-3-Hydroxyoctanoyl-[acyl-carrier protein] <-> (2E)-Octenoyl-[acp] + H2O | cytosol | 2.3.1.85, 2.3.1.86, 4.2.1.58 | cdf:CD630_01280 | -
Trans Oct-2-Enoyl-[Acp] Reductase | Octanoyl-ACP + NAD <-> NADH + H+ + (2E)-Octenoyl-[acp] | cytosol | 1.3.1.9, 2.3.1.86 | cdf:CD630_11800 | -
Fatty-Acid Synthase | D-3-Hydroxyhexanoyl-[acp] <-> (2E)-Hexenoyl-[acp] + H2O | cytosol | 2.3.1.85, 2.3.1.86, 4.2.1.58 | cdf:CD630_01280 | -
Trans Hex-2-Enoyl-[Acp]-Reductase | Hexanoyl-ACP + NAD <-> NADH + H+ + (2E)-Hexenoyl-[acp] | cytosol | 1.3.1.9, 2.3.1.86 | cdf:CD630_11800 | -
Fatty-Acid Synthase | (R)-3-Hydroxydecanoyl-[acyl-carrier protein] <-> (2E)-Decenoyl-[acp] + H2O + H+ | cytosol | 2.3.1.85, 2.3.1.86, 4.2.1.58 | cdf:CD630_01280 | -
Crotonoyl-[Acyl-Carrier-Protein] Hydratase | (R)-3-Hydroxybutanoyl-[acyl-carrier protein] <-> But-2-enoyl-[acyl-carrier protein] + H2O | cytosol | 4.2.1.58 | cdf:CD630_01280 | -
Fatty-Acid Synthase | D-3-Hydroxydodecanoyl-[acp] <-> (2E)-Dodecenoyl-[acp] + H2O | cytosol | 2.3.1.85, 2.3.1.86, 4.2.1.58 | cdf:CD630_01280 | -
Trans Dodec-2-Enoyl-[Acp] Reductase | Dodecanoyl-ACP + NAD <-> NADH + 2 H+ + (2E)-Dodecenoyl-[acp] | cytosol | 1.3.1.9, 2.3.1.86 | cdf:CD630_11800 | -
Fatty-Acid Synthase | HMA <-> (2E)-Tetradecenoyl-[acp] + H2O | cytosol | 2.3.1.85, 2.3.1.86, 4.2.1.59 | cdf:CD630_01280 | -
Fatty-Acid Synthase | R-3-hydroxypalmitoyl-acyl-carrierprotein- + 2 H+ <-> (2E)-Hexadecenoyl-[acp] + H2O | cytosol | 2.3.1.85, 2.3.1.86, 4.2.1.61 | cdf:CD630_01280 | -
ACCOACr | ATP + Acetyl-CoA + H2CO3 -> Malonyl-CoA + ADP + Phosphate + H+ | cytosol | 6.4.1.2 | cdf:CD630_19360 or cdf:CD630_19370 or cdf:CD630_19390 or cdf:CD630_19380 | -
3-Oxo-Dodecanoyl-[Acyl-Carrier Protein] Reductase | NADP + D-3-Hydroxydodecanoyl-[acp] <-> 3-oxododecanoyl-acp + NADPH | cytosol | 1.1.1.100, 2.3.1.85, 2.3.1.86 | cdf:CD630_25770 or bhy:BHWA1_00910 or cdf:CD630_11820 or dwd:DSCW_59070 | -
3-oxo-dodecanoyl-[acyl-carrier protein] synthase | Decanoyl-ACP + Malonyl-acyl-carrierprotein- <-> CO2 + 3-oxododecanoyl-acp + ACP | cytosol | 2.3.1.179, 2.3.1.180, 2.3.1.41 | cdf:CD630_11840 | -
3-oxo-hexanoyl-[acyl-carrier protein] synthase | Butyryl-ACP + Malonyl-acyl-carrierprotein- <-> CO2 + 3-Oxohexanoyl-[acp] + ACP | cytosol | 2.3.1.179, 2.3.1.180, 2.3.1.41 | cdf:CD630_11840 | -
3-Hydroxyhexanoyl-[Acyl-Carrier Protein] Reductase | NADP + D-3-Hydroxyhexanoyl-[acp] <-> 3-Oxohexanoyl-[acp] + NADPH | cytosol | 1.1.1.100, 2.3.1.85, 2.3.1.86 | cdf:CD630_25770 or bhy:BHWA1_00910 or cdf:CD630_11820 or dwd:DSCW_59070 | -
3-oxo-decanoyl-[acyl-carrier protein] synthase | Octanoyl-ACP + Malonyl-acyl-carrierprotein- <-> 3-oxodecanoyl-acp + CO2 + ACP | cytosol | 2.3.1.179, 2.3.1.180, 2.3.1.41 | cdf:CD630_11840 | -
Beta-Ketoacyl-Acp Synthetase | Dodecanoyl-ACP + Malonyl-acyl-carrierprotein- <-> CO2 + 3-oxotetradecanoyl-acp + ACP | cytosol | 2.3.1.179, 2.3.1.180, 2.3.1.41 | cdf:CD630_11840 | -
3-Oxo-Meristoyl-[Acyl-Carrier Protein] Reductase | NADP + HMA <-> 3-oxotetradecanoyl-acp + NADPH | cytosol | 1.1.1.100, 2.3.1.85, 2.3.1.86 | cdf:CD630_25770 or bhy:BHWA1_00910 or cdf:CD630_11820 or dwd:DSCW_59070 | -
3-oxo-octanoyl-[acyl-carrier protein] synthase | H+ + Hexanoyl-ACP + Malonyl-acyl-carrierprotein- <-> 3-oxooctanoyl-acp + CO2 + ACP | cytosol | 2.3.1.179, 2.3.1.180, 2.3.1.41 | cdf:CD630_11840 | -
Acetoacetyl-[Acyl-Carrier Protein] Synthase | Acetyl-ACP + Malonyl-acyl-carrierprotein- <-> Acetoacetyl-ACP + CO2 + ACP | cytosol | 2.3.1.179, 2.3.1.180, 2.3.1.41 | cdf:CD630_11840 | -
3-Oxoacyl-[Acyl-Carrier-Protein] Synthase Homolog | hexadecanoyl-acp + H+ + Malonyl-acyl-carrierprotein- <-> 3-Oxostearoyl-[acp] + CO2 + ACP | cytosol | 2.3.1.-, 2.3.1.179, 2.3.1.41 | cdf:CD630_11840 | -

Genes: bgm:CAL15_20670, ipo:Ilyop_2170, csr:Cspa_c50310, cdy:F3K33_18190, cdf:CD630_01280, cdf:CD630_19360, cdf:CD630_19370, cdf:CD630_19390, cdf:CD630_19380, cdf:CD630_11800, cdf:CD630_25770, bhy:BHWA1_00910, cdf:CD630_11820, dwd:DSCW_59070, cdf:CD630_11840